Model Exported from COBRA Toolbox (emilpaulitz/PCM), a genome-scale metabolic model of an organism or community that the file does not name: subsystems with one or two reactions (part 2 of 2)

1. GDP-alpha-D-mannose 4,6-hydro-lyase (GDP-4-dehydro-alpha-D-rhamnose-forming);, EC 4.2.1.47
   GDP-mannose + 1.28653 prot_Q9SNY3 -> H2O, water + GDP-4-dehydro-6-deoxy-D-mannose  (chloroplast)
   Genes: At5g66280
   Note: Evidence and GPR from Uniprot or BRENDA
Subsystem: MetaCyc:GDP-L-fucose biosynthesis I (from GDP-D-mannose)

1. O3-acetyl-L-serine:hydrogen-sulfide 2-amino-2-carboxyethyltransferase;, EC 2.5.1.47
   O-Acetyl-L-serine + Hydrosulfide + 0.0413889 prot_G00519 -> Acetate + Cysteine  (chloroplast)
   Genes: ATJea_2G42750
Subsystem: MetaCyc:L-cysteine biosynthesis I

1. L-cysteinylglycine dipeptidase, EC 3.4.11.1, 3.4.11.2, 3.4.11.23, 3.4.13.-
   H2O, water + Cys-Gly + 0.143914 prot_Q8RX72 -> Glycine + Cysteine  (chloroplast)
   Genes: At4g30910
   Note: Imported from aragem model, gpr from Uniprot
2. L-cysteinylglycine dipeptidase, EC 3.4.11.1, 3.4.11.2, 3.4.11.23, 3.4.13.-
   H2O, water + Cys-Gly + 0.143954 prot_Q944P7 -> Glycine + Cysteine  (chloroplast)
   Genes: At4g30920
   Note: Imported from aragem model, gpr from Uniprot
Subsystem: MetaCyc:gamma-glutamyl cycle

1. L-cysteinylglycine dipeptidase, EC 3.4.11.1, 3.4.11.2, 3.4.11.23, 3.4.13.-
   H2O, water + Cys-Gly + 0.143914 prot_Q8RX72 -> Glycine + Cysteine  (chloroplast)
   Genes: At4g30910
   Note: Imported from aragem model, gpr from Uniprot
2. L-cysteinylglycine dipeptidase, EC 3.4.11.1, 3.4.11.2, 3.4.11.23, 3.4.13.-
   H2O, water + Cys-Gly + 0.143954 prot_Q944P7 -> Glycine + Cysteine  (chloroplast)
   Genes: At4g30920
   Note: Imported from aragem model, gpr from Uniprot
Subsystem: MetaCyc:glutathione degradation

1. UMP:diphosphate phospho-alpha-D-ribosyltransferase, EC 2.4.2.9
   Diphosphate, Pyrophosphate + Uridine 5-phosphate + 1.46607 prot_Q9M336 -> 5-Phosphoribosyl 1-pyrophosphate + Uracil  (chloroplast)
   Genes: At3g53900
2. UMP:diphosphate phospho-alpha-D-ribosyltransferase (reversible), EC 2.4.2.9
   5-Phosphoribosyl 1-pyrophosphate + Uracil + 1.46607 prot_Q9M336 -> Diphosphate, Pyrophosphate + Uridine 5-phosphate  (chloroplast)
   Genes: At3g53900
Subsystem: MetaCyc:pyrimidine nucleobases salvage I

1. L-Leucine:2-oxoglutarate aminotransferase, EC 2.6.1.42
   alpha-Ketoglutarate, 2-Oxoglutarate + L-Leucine + 0.086095 prot_G00776 -> Glutamate + 4-Methyl-2-oxopentanoate  (chloroplast)
   Genes: ATJea_3G45270
2. L-Leucine:2-oxoglutarate aminotransferase (reversible), EC 2.6.1.42
   Glutamate + 4-Methyl-2-oxopentanoate + 0.148821 prot_G00776 -> alpha-Ketoglutarate, 2-Oxoglutarate + L-Leucine  (chloroplast)
   Genes: ATJea_3G45270
Subsystem: MetaCyc:L-leucine degradation I

1. ATP:dADP phosphotransferase, EC 2.7.4.6
   Adenosine 5-triphosphate + dADP + 0.00284732 prot_G01495 -> Adenosine 5-diphosphate + dATP  (chloroplast)
   Genes: ATJea_5G62020
Subsystem: MetaCyc:adenosine deoxyribonucleotides de novo biosynthesis I

1. Ferredoxin:NADP+ oxidoreductase, EC 1.18.1.2
   NADP+ + H+, proton + 2 Reduced ferredoxin + 0.0159694 prot_G00336 + 0.0156477 prot_G01549 -> NADPH + 2 Oxidized ferredoxin  (chloroplast)
   Genes: ATJea_1G28540 and ATJea_5G64960
2. Ferredoxin:NADP+ oxidoreductase (reversible), EC 1.18.1.2
   NADPH + 2 Oxidized ferredoxin + 0.127756 prot_G00336 + 0.125181 prot_G01549 -> NADP+ + H+, proton + 2 Reduced ferredoxin  (chloroplast)
   Genes: ATJea_1G28540 and ATJea_5G64960
Subsystem: MetaCyc:photosynthesis light reactions I (plastocyanin)

1. L-Valine:2-oxoglutarate aminotransferase, EC 2.6.1.42
   alpha-Ketoglutarate, 2-Oxoglutarate + L-Valine + 0.0846951 prot_G00776 -> Glutamate + 3-Methyl-2-oxobutanoate  (chloroplast)
   Genes: ATJea_3G45270
2. L-Valine:2-oxoglutarate aminotransferase (reversible), EC 2.6.1.42
   Glutamate + 3-Methyl-2-oxobutanoate + 0.0598707 prot_G00776 -> alpha-Ketoglutarate, 2-Oxoglutarate + L-Valine  (chloroplast)
   Genes: ATJea_3G45270
Subsystem: MetaCyc:L-valine degradation I

1. guanosine 5'-monophosphate phosphohydrolase, EC 3.1.3.5
   H2O, water + GMP + 0.448082 prot_standard -> Orthophosphate + 2 H+, proton + Guanosine  (chloroplast)
   Note: Evidence and GPR from Uniprot or BRENDA
Subsystem: MetaCyc:guanosine nucleotides degradation I

1. guanosine 5'-monophosphate phosphohydrolase, EC 3.1.3.5
   H2O, water + GMP + 0.448082 prot_standard -> Orthophosphate + 2 H+, proton + Guanosine  (chloroplast)
   Note: Evidence and GPR from Uniprot or BRENDA
Subsystem: MetaCyc:guanosine nucleotides degradation II

1. ATP:guanosine 5'-phosphotransferase, EC 2.7.1.73
   Adenosine 5-triphosphate + H+, proton + Guanosine + 0.448082 prot_standard -> Adenosine 5-diphosphate + GMP  (chloroplast)
   Note: Evidence and GPR from Uniprot or BRENDA
Subsystem: MetaCyc:guanine and guanosine salvage III

1. malonyl-CoA:[acyl-carrier-protein] S-malonyltransferase, EC 2.3.1.39, 2.3.1.85, 2.3.1.86, 2.3.1.-
   [FA0705] CoA 3:1;O2 [Malonyl-Coenzyme A] + holo-[acyl-carrier-protein] + 0.00560707 prot_G00610 -> Malonyl-acyl-carrier-protein + CoA  (chloroplast)
   Genes: ATJea_2G29300
2. malonyl-CoA:[acyl-carrier-protein] S-malonyltransferase (reversible), EC 2.3.1.39, 2.3.1.85, 2.3.1.86, 2.3.1.-
   Malonyl-acyl-carrier-protein + CoA + 0.00560707 prot_G00610 -> [FA0705] CoA 3:1;O2 [Malonyl-Coenzyme A] + holo-[acyl-carrier-protein]  (chloroplast)
   Genes: ATJea_2G29300
Subsystem: Fatty acid metabolism

1. cytidine aminohydrolase, EC 3.5.4.5
   H2O, water + H+, proton + Cytidine + 0.448082 prot_standard -> Uridine + Ammonia  (chloroplast)
   Note: Evidence and GPR from Uniprot or BRENDA
Subsystem: MetaCyc:pyrimidine ribonucleosides salvage II

1. geranyl-diphosphate diphosphate-lyase [cyclizing; (4S)-limonene-forming], EC 4.2.3.16
   Geranyl_diphosphate + 0.448082 prot_standard -> Diphosphate, Pyrophosphate + (S)-Limonene  (chloroplast)
   Note: Imported from aragem model, gpr from Uniprot
Subsystem: MetaCyc:monoterpene biosynthesis

1. geranyl-diphosphate diphosphate-lyase [cyclizing; (4S)-limonene-forming], EC 4.2.3.16
   Geranyl_diphosphate + 0.448082 prot_standard -> Diphosphate, Pyrophosphate + (S)-Limonene  (chloroplast)
   Note: Imported from aragem model, gpr from Uniprot
2. geranyl-diphosphate diphosphate-lyase [(3S)-linalool-forming], EC 4.2.3.25
   H2O, water + Geranyl_diphosphate + 2.74813e+06 prot_Q84UV0 -> Diphosphate, Pyrophosphate + (+)-Linalool  (chloroplast)
   Genes: At1g61680
   Note: Evidence and GPR from Uniprot or BRENDA
Subsystem: Monoterpenoid biosynthesis

1. ent-copalyl-diphosphate lyase, EC 5.5.1.13
   3 H+, proton + Geranylgeranyl_diphosphate + 28.708 prot_Q38802 -> ent-Copalyl diphosphate  (chloroplast)
   Genes: At4g02780
   Note: Imported from aragem model, gpr from Uniprot
2. ent-copalyl-diphosphate diphosphate-lyase, EC 4.2.3.19
   ent-Copalyl diphosphate + 1140.23 prot_Q9SAK2 -> Diphosphate, Pyrophosphate + 3 H+, proton + ent-Kaurene  (chloroplast)
   Genes: At1g79460
   Note: Imported from aragem model, gpr from Uniprot
Subsystem: MetaCyc:ent-kaurene biosynthesis I

1. deoxycytidine aminohydrolase, EC 3.5.4.5
   H2O, water + H+, proton + Deoxycytidine + 0.448082 prot_standard -> Deoxyuridine + Ammonia  (chloroplast)
   Note: Evidence and GPR from Uniprot or BRENDA
2. ATP:deoxyuridine 5'-phosphotransferase, EC 2.7.1.145, 2.7.1.21
   Adenosine 5-triphosphate + H+, proton + Deoxyuridine + 0.448082 prot_standard -> Adenosine 5-diphosphate + dUMP  (chloroplast)
   Note: Imported from aragem model, gpr from Uniprot
Subsystem: MetaCyc:pyrimidine deoxyribonucleosides salvage

1. dUTP nucleotidohydrolase, EC 3.6.1.23
   H2O, water + H+, proton + dUTP + 0.448082 prot_standard -> Diphosphate, Pyrophosphate + dUMP  (chloroplast)
   Note: Evidence and GPR from Uniprot or BRENDA
Subsystem: MetaCyc:pyrimidine deoxyribonucleotides dephosphorylation

1. L-Isoleucine:2-oxoglutarate aminotransferase, EC 2.6.1.42
   alpha-Ketoglutarate, 2-Oxoglutarate + H+, proton + L-Isoleucine + 0.0598707 prot_G00776 -> Glutamate + (S)-3-Methyl-2-oxopentanoic acid  (chloroplast)
   Genes: ATJea_3G45270
2. L-Isoleucine:2-oxoglutarate aminotransferase (reversible), EC 2.6.1.42
   Glutamate + (S)-3-Methyl-2-oxopentanoic acid + 0.0598707 prot_G00776 -> alpha-Ketoglutarate, 2-Oxoglutarate + H+, proton + L-Isoleucine  (chloroplast)
   Genes: ATJea_3G45270
Subsystem: MetaCyc:L-isoleucine degradation I

1. 4-hydroxyphenylpyruvate:oxygen oxidoreductase (hydroxylating,decarboxylating); 1.13.11.27
   O2, oxygen + 3-(4-Hydroxyphenyl)pyruvate + 7.53333 prot_P93836 -> Homogentisate + CO2, carbon dioxide  (chloroplast)
   Genes: At1g06570
Subsystem: MetaCyc:plastoquinol-9 biosynthesis I

1. (R)-S-Lactoylglutathione methylglyoxal-lyase (isomerizing), EC 4.4.1.5
   (R)-S-Lactoylglutathione + 0.153322 prot_Q8W593 -> Glutathione + H+, proton + Methylglyoxal  (chloroplast)
   Genes: At1g67280
2. (R)-S-Lactoylglutathione methylglyoxal-lyase (isomerizing) (reversible), EC 4.4.1.5
   Glutathione + H+, proton + Methylglyoxal + 0.00597787 prot_Q8W593 -> (R)-S-Lactoylglutathione  (chloroplast)
   Genes: At1g67280
Subsystem: MetaCyc:methylglyoxal degradation I

1. (R)-S-Lactoylglutathione methylglyoxal-lyase (isomerizing), EC 4.4.1.5
   (R)-S-Lactoylglutathione + 0.153322 prot_Q8W593 -> Glutathione + H+, proton + Methylglyoxal  (chloroplast)
   Genes: At1g67280
2. (R)-S-Lactoylglutathione methylglyoxal-lyase (isomerizing) (reversible), EC 4.4.1.5
   Glutathione + H+, proton + Methylglyoxal + 0.00597787 prot_Q8W593 -> (R)-S-Lactoylglutathione  (chloroplast)
   Genes: At1g67280
Subsystem: MetaCyc:methylglyoxal degradation VIII

1. p-cumic alcohol:NAD+ oxidoreductase, EC 1.2.1.8
   H2O, water + Betaine aldehyde + NAD+ + 4.5 prot_Q9S795 -> NADH + 2 H+, proton + Betaine  (chloroplast)
   Genes: At1g74920
   Note: Imported from aragem model, gpr from Uniprot
2. p-cumic alcohol:NAD+ oxidoreductase (reversible), EC 1.2.1.8
   NADH + 2 H+, proton + Betaine + 3.55765 prot_Q9S795 -> H2O, water + Betaine aldehyde + NAD+  (chloroplast)
   Genes: At1g74920
   Note: Imported from aragem model, gpr from Uniprot
Subsystem: MetaCyc:glycine betaine biosynthesis III (plants)

1. alpha-D-Glucose 6-phosphate ketol-isomerase, EC 5.3.1.9
   alpha-D-Glucose 6-phosphate + 0.00466817 prot_G01153 -> D-Fructose 6-phosphate  (chloroplast)
   Genes: ATJea_4G31440
2. alpha-D-Glucose 6-phosphate ketol-isomerase (reversible), EC 5.3.1.9
   D-Fructose 6-phosphate + 0.0239154 prot_G01153 -> alpha-D-Glucose 6-phosphate  (chloroplast)
   Genes: ATJea_4G31440
Subsystem: MetaCyc:UDP-N-acetyl-D-glucosamine biosynthesis II

1. alpha-D-Glucose 6-phosphate ketol-isomerase, EC 5.3.1.9
   alpha-D-Glucose 6-phosphate + 0.00466817 prot_G01153 -> D-Fructose 6-phosphate  (chloroplast)
   Genes: ATJea_4G31440
2. alpha-D-Glucose 6-phosphate ketol-isomerase (reversible), EC 5.3.1.9
   D-Fructose 6-phosphate + 0.0239154 prot_G01153 -> alpha-D-Glucose 6-phosphate  (chloroplast)
   Genes: ATJea_4G31440
Subsystem: MetaCyc:sucrose degradation III (sucrose invertase)

1. acetyl-CoA:aralkylamine N-acetyltransferase, EC 2.3.1.87
   [FA0705] CoA 2:0 [Acetyl coenzyme A] + Serotonin + 0.234352 prot_Q9C666 -> N-Acetylserotonin + CoA  (chloroplast)
   Genes: At1g26220
   Note: Imported from aragem model, gpr from Uniprot
2. acetyl-CoA:aralkylamine N-acetyltransferase, EC 2.3.1.87
   [FA0705] CoA 2:0 [Acetyl coenzyme A] + Serotonin + 0.307261 prot_Q7X9V3 -> N-Acetylserotonin + CoA  (chloroplast)
   Genes: At1g32070
   Note: Imported from aragem model, gpr from Uniprot
Subsystem: Tryptophan metabolism

1. 3-dehydroquinate hydro-lyase, EC 4.2.1.10
   3-Dehydroquinate + 0.0491523 prot_G00741 -> H2O, water + 3-Dehydroshikimate  (chloroplast)
   Genes: ATJea_3G15580
2. 3-dehydroquinate hydro-lyase (reversible), EC 4.2.1.10
   H2O, water + 3-Dehydroshikimate + 0.0491523 prot_G00741 -> 3-Dehydroquinate  (chloroplast)
   Genes: ATJea_3G15580
Subsystem: MetaCyc:gallate biosynthesis

1. (spontaneous)
   L-glutamic -> H2O, water + H+, proton + (S)-1-pyrroline-5-carboxylate  (chloroplast)
2. (spontaneous) (reversible)
   H2O, water + H+, proton + (S)-1-pyrroline-5-carboxylate -> L-glutamic  (chloroplast)
Subsystem: MetaCyc:L-proline biosynthesis I (from L-glutamate)

1. (spontaneous)
   L-glutamic -> H2O, water + H+, proton + (S)-1-pyrroline-5-carboxylate  (chloroplast)
2. (spontaneous) (reversible)
   H2O, water + H+, proton + (S)-1-pyrroline-5-carboxylate -> L-glutamic  (chloroplast)
Subsystem: MetaCyc:L-proline degradation I

1. ATP:4-amino-5-hydroxymethyl-2-methylpyrimidine 5-phosphotransferase, EC 2.7.1.49
   Adenosine 5-triphosphate + H+, proton + 4-Amino-5-hydroxymethyl-2-methylpyrimidine + 344.525 prot_Q5M731 -> Adenosine 5-diphosphate + 4-Amino-2-methyl-5-(phosphooxymethyl)pyrimidine  (chloroplast)
   Genes: At1g22940
   Note: Imported from aragem model, gpr from Uniprot
2. ATP:4-amino-2-methyl-5-phosphomethylpyrimidine phosphotransferase, EC 2.7.4.7
   Adenosine 5-triphosphate + 4-Amino-2-methyl-5-(phosphooxymethyl)pyrimidine + 0.448082 prot_standard -> Adenosine 5-diphosphate + 2 H+, proton + 4-Amino-5-hydroxymethyl-2-methylpyrimidine diphosphate  (chloroplast)
   Note: Imported from aragem model, gpr from Uniprot
Subsystem: MetaCyc:hydroxymethylpyrimidine salvage

1. L-cysteine hydrogen-sulfide-lyase (adding HCN), EC 4.4.1.9
   Cysteine + Hydrogen cyanide + 0.448082 prot_standard -> H+, proton + 3-Cyano-L-alanine + Hydrosulfide  (chloroplast)
   Note: Evidence and GPR from Uniprot or BRENDA
2. L-cysteine hydrogen-sulfide-lyase (adding HCN) (reversible), EC 4.4.1.9
   H+, proton + 3-Cyano-L-alanine + Hydrosulfide + 0.448082 prot_standard -> Cysteine + Hydrogen cyanide  (chloroplast)
   Note: Evidence and GPR from Uniprot or BRENDA
Subsystem: MetaCyc:cyanide degradation

1. O3-Acetyl-L-serine acetate-lyase (adding hydrogen sulfide), EC 2.5.1.47
   O-Acetyl-L-serine + Hydrogen selenide + 0.0413889 prot_G00519 -> Acetate + H+, proton + L-Selenocysteine  (chloroplast)
   Genes: ATJea_2G42750
2. selenocystathionine L-homocysteine-lyase (deaminating), EC 4.4.1.13
   H2O, water + L-Selenocystathionine + 0.101879 prot_P53780 -> Pyruvate + Selenohomocysteine + Ammonia  (chloroplast)
   Genes: At3g57050
Subsystem: MetaCyc:seleno-amino acid biosynthesis (plants)

1. protoheme,reduced ferredoxin:oxygen oxidoreductase (alpha-methene-oxidizing, hydroxylating), EC 1.14.15.20
   3 O2, oxygen + Heme + 8 H+, proton + 6 Reduced ferredoxin + 0.448082 prot_standard -> 3 H2O, water + 6 Oxidized ferredoxin + CO + Biliverdin + Fe2+  (chloroplast)
   Note: Imported from aragem model, gpr from Uniprot
2. (3Z)-phytochromobilin:ferredoxin oxidoreductase, EC 1.3.7.4
   4 H+, proton + 2 Reduced ferredoxin + Biliverdin + 0.639659 prot_Q9SR43 -> 2 Oxidized ferredoxin + (3Z)-Phytochromobilin  (chloroplast)
   Genes: At3g09150
   Note: Evidence and GPR from Uniprot or BRENDA
Subsystem: MetaCyc:phytochromobilin biosynthesis

1. carotenoid beta-end group lyase (decyclizing), EC 5.5.1.19
   Lycopene + 0.448082 prot_standard -> gamma-carotene  (chloroplast)
2. carotenoid beta-end group lyase (decyclizing), EC 5.5.1.19
   gamma-carotene + 0.448082 prot_standard -> beta-Carotene  (chloroplast)
Subsystem: MetaCyc:beta-carotene biosynthesis

1. zeaxanthin,NADH:oxygen oxidoreductase, EC 1.14.15.21
   O2, oxygen + 2 H+, proton + 2 Reduced ferredoxin + Zeaxanthin + 1.79385 prot_G01229 -> H2O, water + 2 Oxidized ferredoxin + Antheraxanthin  (chloroplast)
   Genes: ATJea_5G65780
2. zeaxanthin,NADH:oxygen oxidoreductase, EC 1.14.15.21
   O2, oxygen + 2 H+, proton + 2 Reduced ferredoxin + Antheraxanthin + 1.50823 prot_G01229 -> H2O, water + 2 Oxidized ferredoxin + Violaxanthin  (chloroplast)
   Genes: ATJea_5G65780
Subsystem: MetaCyc:violaxanthin, antheraxanthin and zeaxanthin interconversion

1. 9'-cis-Neoxanthin:9-cis-epoxycarotenoid dioxygenase, EC 1.13.11.51
   O2, oxygen + 9'-cis-Neoxanthin + 0.677091 prot_G00707 -> Xanthoxin + C25-Allenic-apo-aldehyde  (chloroplast)
   Genes: ATJea_3G23550
2. 9'-cis-Neoxanthin:9-cis-epoxycarotenoid dioxygenase (reversible), EC 1.13.11.51
   Xanthoxin + C25-Allenic-apo-aldehyde + 0.447589 prot_G00707 -> O2, oxygen + 9'-cis-Neoxanthin  (chloroplast)
   Genes: ATJea_3G23550
Subsystem: MetaCyc:abscisic acid biosynthesis

1. carotenoid psi-end group lyase (decyclizing); 5.5.1.18
   Lycopene + 0.789854 prot_G01251 -> delta-Carotene  (chloroplast)
   Genes: ATJea_5G55760
2. carotenoid beta-end group lyase (decyclizing); 5.5.1.19
   delta-Carotene + 0.448082 prot_standard -> alpha-Carotene  (chloroplast)
Subsystem: MetaCyc:alpha-carotene biosynthesis

1. carotenoid beta-end group lyase (decyclizing); 5.5.1.19
   delta-Carotene + 0.448082 prot_standard -> alpha-Carotene  (chloroplast)
Subsystem: MetaCyc:lutein biosynthesis

1. ATP:1D-myo-inositol 3-phosphotransferase;, EC 2.7.1.64
   Adenosine 5-triphosphate + H+, proton + myo-Inositol + 0.448082 prot_standard -> Adenosine 5-diphosphate + 1D-myo-Inositol 3-phosphate  (chloroplast)
   Note: Evidence and GPR from Uniprot or BRENDA
2. 1D-myo-inositol-3-phosphate lyase (isomerizing), EC 5.5.1.4
   D-Glucose 6-phosphate + 0.448082 prot_standard -> 1D-myo-Inositol 3-phosphate  (chloroplast)
Subsystem: MetaCyc:1D-myo-inositol hexakisphosphate biosynthesis III (Spirodela polyrrhiza)

1. 7,9,7',9'-tetracis-lycopene cis-trans-isomerase, EC 5.2.1.13
   7,9,7',9'-tetracis-Lycopene + 8.28144 prot_Q9M9Y8 -> Lycopene  (chloroplast)
   Genes: At1g06820
   Note: Imported from aragem model, gpr from Uniprot
Subsystem: Carotenoid biosynthesis

1. (2E,6E)-farnesyl-diphosphate:isopentenyl-diphosphate farnesyltranstransferase (adding 3 isopentenyl units), EC 2.5.1.83
   3 H+, proton + 3 [PR0101] Isopentenyl_diphosphate + [PR010301] trans_trans-Farnesyl_diphosphate + 0.448082 prot_standard -> 3 Diphosphate, Pyrophosphate + all-trans-Hexaprenyl diphosphate  (chloroplast)
   Note: Evidence and GPR from Uniprot or BRENDA
Subsystem: MetaCyc:hexaprenyl diphosphate biosynthesis

1. (2E,6E)-farnesyl-diphosphate:isopentenyl-diphosphate farnesyltranstransferase (adding 4 isopentenyl units), EC 2.5.1.30
   3 H+, proton + 4 [PR0101] Isopentenyl_diphosphate + [PR010301] trans_trans-Farnesyl_diphosphate + 0.448082 prot_standard -> 4 Diphosphate, Pyrophosphate + all-trans-Heptaprenyl diphosphate  (chloroplast)
   Note: Evidence and GPR from Uniprot or BRENDA
Subsystem: MetaCyc:heptaprenyl diphosphate biosynthesis

1. (2E,6E)-farnesyl-diphosphate:isopentenyl-diphosphate farnesyltranstransferase (adding 5 isopentenyl units), EC 2.5.1.90
   3 H+, proton + 5 [PR0101] Isopentenyl_diphosphate + [PR010301] trans_trans-Farnesyl_diphosphate + 0.448082 prot_standard -> 5 Diphosphate, Pyrophosphate + all-trans-Octaprenyl diphosphate  (chloroplast)
   Note: Evidence and GPR from Uniprot or BRENDA
Subsystem: MetaCyc:octaprenyl diphosphate biosynthesis

1. geranyl-diphosphate:isopentenyl-diphosphate transtransferase (adding 7 isopentenyl units), EC 2.5.1.84
   3 H+, proton + 7 [PR0101] Isopentenyl_diphosphate + Geranyl_diphosphate + 0.448082 prot_standard -> 7 Diphosphate, Pyrophosphate + all-trans-Nonaprenyl diphosphate  (chloroplast)
   Note: Imported from aragem model, gpr from Uniprot
Subsystem: MetaCyc:nonaprenyl diphosphate biosynthesis I

1. geranylgeranyl-diphosphate:isopentenyl-diphosphate transtransferase (adding 5 isopentenyl units; 2.5.1.85
   3 H+, proton + 5 [PR0101] Isopentenyl_diphosphate + Geranylgeranyl_diphosphate + 0.430649 prot_Q76FS5 -> 5 Diphosphate, Pyrophosphate + all-trans-Nonaprenyl diphosphate  (chloroplast)
   Genes: At1g17050
2. geranylgeranyl-diphosphate:isopentenyl-diphosphate transtransferase (adding 5 isopentenyl units; 2.5.1.85
   3 H+, proton + 5 [PR0101] Isopentenyl_diphosphate + Geranylgeranyl_diphosphate + 0.4159 prot_Q8S948 -> 5 Diphosphate, Pyrophosphate + all-trans-Nonaprenyl diphosphate  (chloroplast)
   Genes: At1g78510
Subsystem: MetaCyc:nonaprenyl diphosphate biosynthesis II

1. L-ascorbate peroxidase, EC 1.11.1.11
   Hydrogen peroxide + 2 Ascorbate + 0.0153213 prot_G00390 -> 2 H2O, water + 2 Monodehydroascorbate  (chloroplast)
   Genes: ATJea_1G69690
2. L-ascorbate peroxidase, EC 1.11.1.11
   Hydrogen peroxide + 2 Ascorbate + 0.013916 prot_G01140 -> 2 H2O, water + 2 Monodehydroascorbate  (chloroplast)
   Genes: ATJea_4G15960
Subsystem: MetaCyc:ascorbate glutathione cycle

1. carbonate hydro-lyase (carbon-dioxide-forming), EC 4.2.1.1
   H+, proton + Bicarbonate + 27.0616 prot_G00885 -> H2O, water + CO2, carbon dioxide  (chloroplast)
   Genes: ATJea_3G10560
2. carbonate hydro-lyase (carbon-dioxide-forming) (reversible), EC 4.2.1.1
   H2O, water + CO2, carbon dioxide + 2.70616 prot_G00885 -> H+, proton + Bicarbonate  (chloroplast)
   Genes: ATJea_3G10560
Subsystem: MetaCyc:CO2 fixation into oxaloacetate (anaplerotic)

1. carbonate hydro-lyase (carbon-dioxide-forming), EC 4.2.1.1
   H+, proton + Bicarbonate + 27.0616 prot_G00885 -> H2O, water + CO2, carbon dioxide  (chloroplast)
   Genes: ATJea_3G10560
2. carbonate hydro-lyase (carbon-dioxide-forming) (reversible), EC 4.2.1.1
   H2O, water + CO2, carbon dioxide + 2.70616 prot_G00885 -> H+, proton + Bicarbonate  (chloroplast)
   Genes: ATJea_3G10560
Subsystem: MetaCyc:cyanate degradation

1. (6S)-6beta-hydroxy-1,4,5,6-tetrahydronicotinamide-adenine-dinucleotide-phosphate hydro-lyase (ATP-hydrolysing; NADPH-forming), EC 4.2.1.93
   Adenosine 5-triphosphate + (6S)-6beta-Hydroxy-1,4,5,6-tetrahydronicotinamide-adenine dinucleotide phosphate + 32.0825 prot_Q94AF2 -> NADPH + Adenosine 5-diphosphate + Orthophosphate + H+, proton  (chloroplast)
   Genes: At5g19150
   Note: Evidence and GPR from Uniprot or BRENDA
Subsystem: MetaCyc:NADPH repair (eukaryotes)

1. R11100, EC 4.1.99.1, 4.1.99.2, 4.3.1.17, 4.3.3.8
   Dehydroalanine + 0.448082 prot_standard -> 2-Iminopropanoate  (chloroplast)
   Note: Evidence and GPR from Uniprot or BRENDA
2. 2-iminopropanoate aminohydrolase, EC 3.5.99.10, 4.1.99.1, 4.1.99.2, 4.3.1.17
   H2O, water + 2-Iminopropanoate + 0.448082 prot_standard -> Pyruvate + Ammonia  (chloroplast)
   Note: Evidence and GPR from Uniprot or BRENDA
Subsystem: MetaCyc:D-serine degradation

1. Ribokinase, EC 2.7.1.15
   Adenosine 5-triphosphate + D-Ribose + 0.857407 prot_G00194 -> Adenosine 5-diphosphate + H+, proton + D-Ribose 5-phosphate  (chloroplast)
   Genes: ATJea_1G25900
Subsystem: ADN salvage

1. UDP-sulfoquinovose synthase, EC 3.13.1.1
   UDP-Glucose + H+, proton + Sulfite + 123.572 prot_G01046 -> H2O, water + UDP-6-sulfoquinovose  (chloroplast)
   Genes: ATJea_4G39960
Subsystem: MetaCyc:sulfoquinovosyl diacylglycerol biosynthesis

1. UDPG epimerase, EC 5.1.3.2
   UDP-Glucose + 0.189371 prot_G00437 -> UDP-alpha-D-galactose  (chloroplast)
   Genes: ATJea_2G37980
2. UDPG epimerase (reversible), EC 5.1.3.2
   UDP-alpha-D-galactose + 0.189371 prot_G00437 -> UDP-Glucose  (chloroplast)
   Genes: ATJea_2G37980
Subsystem: MetaCyc:UDP-alpha-D-galactose biosynthesis

1. UDPG epimerase, EC 5.1.3.2
   UDP-Glucose + 0.189371 prot_G00437 -> UDP-alpha-D-galactose  (chloroplast)
   Genes: ATJea_2G37980
2. UDPG epimerase (reversible), EC 5.1.3.2
   UDP-alpha-D-galactose + 0.189371 prot_G00437 -> UDP-Glucose  (chloroplast)
   Genes: ATJea_2G37980
Subsystem: UDP-galactose synthesis